A KEGG organism pathway
Organism: Mannheimia haemolytica USMARC_2286 (Prokaryotes > Bacteria > other Gammaproteobacteria > Mannheimia)
Genes are placed on KEGG's reference pathway by orthology. The organism may not use every step.

Reaction sequence 1:
Step 1: 3-Phospho-D-glycerate => 3-Phosphonooxypyruvate. 3-Phospho-D-glycerate + NAD+ <=> 3-Phosphonooxypyruvate + NADH + H+ (R01513, EC 1.1.1.95). Catalysed by D-3-phosphoglycerate dehydrogenase / 2-oxoglutarate reductase: N220_02215.
Step 2: 3-Phosphonooxypyruvate => O-Phospho-L-serine. O-Phospho-L-serine + 2-Oxoglutarate <=> 3-Phosphonooxypyruvate + L-Glutamate (R04173, EC 2.6.1.52). Catalysed by phosphoserine aminotransferase: N220_07960.
Step 3: O-Phospho-L-serine => L-Serine. O-Phospho-L-serine + H2O <=> L-Serine + Orthophosphate (R00582, EC 3.1.3.3). Catalysed by phosphoserine phosphatase: N220_11225.

Reaction sequence 2 (genes listed for only part of it):
Step 1: Glycine => L-Serine. 5,10-Methylenetetrahydrofolate + Glycine + H2O <=> Tetrahydrofolate + L-Serine (R00945, EC 2.1.2.1). Catalysed by glycine hydroxymethyltransferase: N220_11000.
Step 2: L-Serine => Hydroxypyruvate. Reaction R00588. No gene is listed for this step.
Step 3: Hydroxypyruvate => D-Glycerate. D-Glycerate + NAD+ <=> Hydroxypyruvate + NADH + H+ (R01388, EC 1.1.1.29). Catalysed by glycerate dehydrogenase: N220_11090.
Step 4: D-Glycerate => 2-Phospho-D-glycerate. Reaction R08572. No gene is listed for this step.
Step 5: 2-Phospho-D-glycerate <=> Phosphoenolpyruvate. 2-Phospho-D-glycerate <=> Phosphoenolpyruvate + H2O (R00658, EC 4.2.1.11). Catalysed by enolase 1/2/3: eno (N220_03915).
Step 6: Phosphoenolpyruvate => Oxaloacetate. Orthophosphate + Oxaloacetate <=> H2O + Phosphoenolpyruvate + CO2 (R00345, EC 4.1.1.31). Catalysed by phosphoenolpyruvate carboxylase: N220_08925.
Step 7: Oxaloacetate => (S)-Malate. (S)-Malate + NAD+ <=> Oxaloacetate + NADH + H+ (R00342, EC 1.1.1.37). Catalysed by malate dehydrogenase: N220_11205.
Step 8: (S)-Malate => L-Malyl-CoA. Reaction R01256. No gene is listed for this step.
Step 9: L-Malyl-CoA => Glyoxylate. Reaction R00473. No gene is listed for this step.
Step 10: Glyoxylate => Glycine. Reaction R00588. No gene is listed for this step.

Reaction sequence 3 (genes listed for only part of it):
Step 1: Formaldehyde => Glycerone. Reaction R01440. No gene is listed for this step.
Step 2: Glycerone => Glycerone phosphate. Reaction R01011. No gene is listed for this step.
Step 3: Glycerone phosphate <=> D-Fructose 1,6-bisphosphate. D-Fructose 1,6-bisphosphate <=> Glycerone phosphate + D-Glyceraldehyde 3-phosphate (R01068, EC 4.1.2.13). Catalysed by fructose-bisphosphate aldolase, class II: N220_10410.
Step 4: D-Fructose 1,6-bisphosphate => D-Fructose 6-phosphate. D-Fructose 1,6-bisphosphate + H2O <=> D-Fructose 6-phosphate + Orthophosphate (R00762, EC 3.1.3.11). Catalysed by fructose-1,6-bisphosphatase II: N220_06930, N220_06935; fructose-1,6-bisphosphatase I: N220_01985.

Further reactions:
  Acetate <=> Acetyl phosphate. ATP + Acetate <=> ADP + Acetyl phosphate (R00315, EC 2.7.2.1). Catalysed by acetate kinase: N220_06870.
  Acetyl phosphate <=> Acetyl-CoA. Acetyl-CoA + Orthophosphate <=> CoA + Acetyl phosphate (R00230, EC 2.3.1.8). Catalysed by phosphate acetyltransferase: N220_06875.
  (2R)-3-Sulfolactate => 3-Sulfopyruvate. (2R)-3-Sulfolactate + NAD+ <=> 3-Sulfopyruvate + NADH + H+ (R07136, EC 1.1.1.37). Catalysed by malate dehydrogenase: N220_11205.
  D-Fructose 6-phosphate => D-Fructose 1,6-bisphosphate. ATP + D-Fructose 6-phosphate <=> ADP + D-Fructose 1,6-bisphosphate (R00756, EC 2.7.1.11). Catalysed by 6-phosphofructokinase 1: N220_09580.
  L-Serine => 5,10-Methylenetetrahydromethanopterin. L-Serine + 5,6,7,8-Tetrahydromethanopterin <=> 5,10-Methylenetetrahydromethanopterin + Glycine + H2O (R09099, EC 2.1.2.1). Catalysed by glycine hydroxymethyltransferase: N220_11000.
  2-Phospho-D-glycerate <=> 3-Phospho-D-glycerate (R01518, EC 5.4.2.11). Catalysed by 2,3-bisphosphoglycerate-dependent phosphoglycerate mutase: gpmA (N220_08780).
  Formate => CO2. Formate + NAD+ <=> H+ + CO2 + NADH (R00519, EC 1.17.1.9). Catalysed by formate dehydrogenase major subunit: N220_10360, N220_10365; formate dehydrogenase iron-sulfur subunit: N220_10370; formate dehydrogenase subunit gamma: N220_10375.
  S-Formylglutathione => Formate. S-Formylglutathione + H2O <=> Formate + Glutathione (R00527, EC 3.1.2.12). Catalysed by S-formylglutathione hydrolase: N220_12630.
  Trimethylamine N-oxide => Trimethylamine. Trimethylamine + 2 Ferricytochrome c + H2O <=> Trimethylamine N-oxide + 2 Ferrocytochrome c + 2 H+ (R02560, EC 1.7.2.3). Catalysed by trimethylamine-N-oxide reductase (cytochrome c): N220_01720; trimethylamine-N-oxide reductase (cytochrome c): N220_06710, N220_06750.

Other genes on the map:
  N220_00830: pentahemic C cytochrome [K03532]
  N220_01715: cytochrome C nitrate reductase [K03532]
  N220_01725: molecular chaperone TorD [K03533]
  N220_06705: cytochrome C nitrate reductase [K07821]

Compounds on the reference map, across all species:
CO2; Pyruvate; Acetyl-CoA; Acetate; Oxaloacetate; Glycine; Glyoxylate; Formate; L-Serine; Formaldehyde; Phosphoenolpyruvate; L-Tyrosine; D-Fructose 6-phosphate; Tetrahydrofolate; Glycerone phosphate; D-Glyceraldehyde 3-phosphate; Methanol; 5,10-Methylenetetrahydrofolate; (S)-Malate; Hydroxypyruvate; Glycerone; 3-Phospho-D-glycerate; D-Ribulose 5-phosphate; Methylamine; Acetyl phosphate; D-Xylulose 5-phosphate; CO; D-Glycerate; 2-Oxoadipate; D-Fructose 1,6-bisphosphate; Tyramine; Dimethylamine; Trimethylamine; Sulfoacetaldehyde; 2-Phospho-D-glycerate; Methanofuran; Coenzyme F420; Formylmethanofuran; O-Phospho-L-serine; S-Formylglutathione; N-Methyl-L-glutamate; Reduced coenzyme F420; Trimethylamine N-oxide; 5,6,7,8-Tetrahydromethanopterin; 5-Formyl-5,6,7,8-tetrahydromethanopterin; Methane; 3-Phosphonooxypyruvate; Coenzyme M; 2-(Methylthio)ethanesulfonate; 5,10-Methenyltetrahydromethanopterin; L-Malyl-CoA; 5,10-Methylenetetrahydromethanopterin; 5-Methyl-5,6,7,8-tetrahydromethanopterin; Coenzyme B; 5-Amino-6-(1-D-ribitylamino)uracil; Coenzyme M 7-mercaptoheptanoylthreonine-phosphate heterodisulfide; 3-Sulfopyruvate; D-arabino-Hex-3-ulose 6-phosphate; (2R)-O-Phospho-3-sulfolactate; (2R)-3-Sulfolactate; S-(Hydroxymethyl)glutathione; (R)-(Homo)2-citrate; 2-Oxopimelate; 2-Oxosuberate; 7-Oxoheptanoic acid; 7-Mercaptoheptanoic acid; 7-Mercaptoheptanoylthreonine; (-)-threo-Iso(homo)2-citrate; (R)-(Homo)3-citrate; (-)-threo-Iso(homo)3-citrate; 5-Methyl-H4SPT; Tetrahydrosarcinapterin; Coenzyme F420-3; Coenzyme F420-1; Coenzyme F420-0; 7,8-Didemethyl-8-hydroxy-5-deazariboflavin; (2S)-Lactyl-2-diphospho-5'-guanosine; (2S)-2-Phospholactate; cis-(Homo)2-aconitate; cis-(Homo)3-aconitate; gamma-Glutamyltyramine; (5-Formylfuran-3-yl)methyl phosphate; [5-(Aminomethyl)furan-3-yl]methyl phosphate; [5-(Aminomethyl)furan-3-yl]methyl diphosphate; (4-{4-[2-(gamma-L-Glutamylamino)ethyl]phenoxymethyl}furan-2-yl)methanamine; 5-Amino-5-(4-hydroxybenzyl)-6-(D-ribitylimino)-5,6-dihydrouracil; Dehydro coenzyme F420-0; Enolpyruvoyl-2-diphospho-5'-guanosine

This pathway is Methane metabolism - Mannheimia haemolytica USMARC_2286.
KEGG pathway mhal00680
Class: Metabolism > Energy metabolism

Methane is metabolized principally by methanotrophs and methanogens in the global carbon cycle. Methanotrophs consume methane as the only source of carbon, while methanogens produce methane as a metabolic byproduct. Methylotrophs, which are microorganisms that can obtain energy for growth by oxidizing one-carbon compounds, such as methanol and methane, are situated between methanotrophs and methanogens. Methanogens can obtain energy for growth by converting a limited number of substrates to methane under anaerobic conditions. Three types of methanogenic pathways are known: CO2 to methane, methanol to methane, and acetate to methane. Methanogens use 2-mercaptoethanesulfonate (CoM; coenzyme M) as the terminal methyl carrier in methanogenesis and have four enzymes for CoM biosynthesis. Coenzyme B-Coenzyme M heterodisulfide reductase (Hdr), requiring for the final reaction steps of methanogenic pathway, is divided into two types: cytoplasmic HdrABC in most methanogens and membrane-bound HdrED in Methanosarcina species. In methanotrophs and methyltrophs methane is oxidized to form formaldehyde, which is at the diverging point for further oxidation to CO2 for energy source and assimilation for biosynthesis. There are three pathways that convert formaldehyde to C2 or C3 compounds: serine pathway, ribulose monophosphate pathway, and xylulose monophosphate pathway. The first two pathways are found in prokaryotes and the third is found in yeast. As a special case of methylotrophs, various amines can be used as carbon sources in trimethylamine metabolism.

Modules complete in this genome:
  Serine biosynthesis, glycerate-3P => serine (M00020)

Related pathways:
  Glycolysis / Gluconeogenesis; Pentose phosphate pathway; Glycine, serine and threonine metabolism; Lysine biosynthesis; Glyoxylate and dicarboxylate metabolism; Other carbon fixation pathways; Riboflavin metabolism; Folate biosynthesis; Nitrogen metabolism; Sulfur metabolism
